Monoterpenoid biosynthesis in Lactobacillus iners
Subsystem of 147802.91 (emmamglass/ProbioticsAndWomensHealth), a genome-scale metabolic model of Lactobacillus iners. It holds 3 reactions and 1 gene.
The model file names no subsystems; reactions are grouped by the subsystem or pathway that their identifiers have in BiGG, VMH, KEGG or MetaCyc, so a group may be only a fragment of its pathway.

- Limonene + NADPH + O2 + H+ => (-)-trans-Carveol + H2O + NADP in the cytosol. (-)-Limonene,NADPH:oxygen oxidoreductase (6-hydroxylating) (EC 1.14.13.48), encoded by ag:AAC25032.
- NADP + (-)-trans-Carveol <=> Carvol + NADPH + H+ in the cytosol. Carveol Dehydrogenase (EC 1.1.1.243), encoded by ag:AAC25032.
- NADPH + O2 + H+ + Limonene => Perillyl alcohol + H2O + NADP in the cytosol. (-)-Limonene,NADPH:oxygen oxidoreductase (7-hydroxylating) (EC 1.14.13.49), encoded by ag:AAC25032.